Sulfur metabolism in an organism or community that the file does not name
Subsystem of P3_D2 (Mvgnu/glyclact), a genome-scale metabolic model of an organism or community that the file does not name. It holds 3 reactions and 2 genes.
The model file names no subsystems; reactions are grouped by the subsystem or pathway that their identifiers have in BiGG, VMH, KEGG or MetaCyc, so a group may be only a fragment of its pathway.

- Adenosine 5'-phosphosulfate + Reduced thioredoxin -> AMP + 2 H+ + Sulfite + Oxidized thioredoxin in the cytosol. Adenosine 5'-phosphosulfate reductase; (EC 1.8.4.10), encoded by HCFLCFEL_00508 or HCFLCFEL_00984.
- Reduced FMN + O2 + Pentanesulfonate -> FMN C17H19N4O9P + H2O + H+ + Pentanal + Sulfite in the cytosol. FMNH2 dependent monooxygenase  pentanesulfonate, no gene assigned.
- 2 H+ + Adenosine 3',5'-bisphosphate + Sulfate <-> H2O + 3'-Phosphoadenylyl sulfate in the cytosol. PAPSSH (EC 3.6.2.2), no gene assigned.

Genes: HCFLCFEL_00508, HCFLCFEL_00984